One subsystem of bin33.mdl (vicru93/Community-scale-metabolic-modelling-in-AD), a genome-scale metabolic model of an organism or community that the file does not name: 6 reactions and 13 genes.
The model file names no subsystems; reactions are grouped by the subsystem or pathway that their identifiers have in BiGG, VMH, KEGG or MetaCyc, so a group may be only a fragment of its pathway.

- H2O + Trehalose 6-phosphate => Phosphate + TRHL in the cytosol. Trehalose-6-phosphate phosphohydrolase (EC 3.1.3.12), encoded by bin33.fa_assembly.RAST.CDS.1291_mRNA and bin33.fa_assembly.RAST.CDS.1291.
- Maltose + Amylotriose <=> D-Glucose + Maltotetraose in the cytosol. Amylomaltase (maltotriose) (EC 4.2.1.131, 2.4.1.25, 2.4.1.8, 3.2.1.20), encoded by bin33.fa_assembly.RAST.CDS.1191_mRNA and bin33.fa_assembly.RAST.CDS.247 and bin33.fa_assembly.RAST.CDS.1191.
- Maltose + Maltotetraose <=> D-Glucose + Maltopentaose in the cytosol. Amylomaltase (maltotetraose) (EC 4.2.1.131, 2.4.1.25, 2.4.1.8, 3.2.1.20), encoded by bin33.fa_assembly.RAST.CDS.1191_mRNA and bin33.fa_assembly.RAST.CDS.247 and bin33.fa_assembly.RAST.CDS.1191.
- Maltose + Maltopentaose <=> D-Glucose + Maltohexaose in the cytosol. Amylomaltase (maltopentaose) (EC 4.2.1.131, 2.4.1.25, 2.4.1.8, 3.2.1.20), encoded by bin33.fa_assembly.RAST.CDS.1191_mRNA and bin33.fa_assembly.RAST.CDS.247 and bin33.fa_assembly.RAST.CDS.1191.
- Phosphate + CELB <=> D-Glucose + Glucose-1-phosphate in the cytosol. cellobiose:phosphate alpha-D-glucosyltransferase (EC 2.4.1.20), encoded by bin33.fa_assembly.RAST.CDS.774_mRNA and bin33.fa_assembly.RAST.CDS.774.
- H2O + CELB => 2 D-Glucose in the cytosol. cellobiose glucohydrolase (EC 3.2.1.74, 3.2.1.21), encoded by bin33.fa_assembly.RAST.CDS.549_mRNA and bin33.fa_assembly.RAST.CDS.1267 and bin33.fa_assembly.RAST.CDS.775_mRNA and bin33.fa_assembly.RAST.CDS.775 and bin33.fa_assembly.RAST.CDS.1267_mRNA and bin33.fa_assembly.RAST.CDS.549.

Genes: bin33.fa_assembly.RAST.CDS.1191_mRNA, bin33.fa_assembly.RAST.CDS.247, bin33.fa_assembly.RAST.CDS.1191, bin33.fa_assembly.RAST.CDS.1291_mRNA, bin33.fa_assembly.RAST.CDS.1291, bin33.fa_assembly.RAST.CDS.549_mRNA, bin33.fa_assembly.RAST.CDS.1267, bin33.fa_assembly.RAST.CDS.775_mRNA, bin33.fa_assembly.RAST.CDS.775, bin33.fa_assembly.RAST.CDS.1267_mRNA, bin33.fa_assembly.RAST.CDS.549, bin33.fa_assembly.RAST.CDS.774_mRNA, bin33.fa_assembly.RAST.CDS.774

Subsystem: Starch and sucrose metabolism